One subsystem of AraGEM3 (AsaLap/PlantGEMs), a genome-scale metabolic model of Arabidopsis thaliana: 20 reactions and 34 genes.

- Pyruvate_m + CoA_m + NAD+ → Acetyl-CoA + CO2_m + NADH in the mitochondrion. pyruvate dehydrogenase E1 component alpha subunit, mitochondrial, putative (EC 1.2.4.1, 1.8.1.4, 2.3.1.12), encoded by PDH-E1 ALPHA or IAR4 or PDH-E1 BETA or EMB3003 or mtLPD1 or AT1G54220 or E1 ALPHA or AT2G34590 or AT3G13930 or LPD1 or mtLPD2 or LTA3 or AT4G16155 or MAB1.
- L-Alanine_c + 2-Oxoglutarate_c ⇌ Pyruvate_c + L-Glutamate_c in the cytosol. alanine aminotransferase, putative (EC 2.6.1.2), encoded by AOAT2.
- L-Aspartate_c + 2-Oxoglutarate_c ⇌ Oxaloacetate_c + L-Glutamate_c in the cytosol. aspartate aminotransferase, cytoplasmic isozyme 2 / transaminase A (ASP4) (EC 2.6.1.1), encoded by ASP4 or ASP1 or ASP5 or ASP3 or ASP2.
- L-Alanine_c + Glyoxylate ⇌ Pyruvate_c + Glycine_c in the cytosol. alanine--glyoxylate aminotransferase, putative / beta-alanine-pyruvate aminotransferase, putative / AGT, putative (EC 2.6.1.44), encoded by AGT2.
- L-Alanine + 2-Oxoglutarate_p ⇌ Pyruvate_p + L-Glutamate_p in the plastid. alanine aminotransferase, putative (EC 2.6.1.2), encoded by AOAT2.
- L-Aspartate + 2-Oxoglutarate_p ⇌ Oxaloacetate_p + L-Glutamate_p in the plastid. aspartate aminotransferase, chloroplast (transaminase A/Asp3) (EC 2.6.1.1), encoded by ASP4 or ASP1 or ASP5 or ASP3 or ASP2.
- Pyruvate_p + CoA + NAD+ → Acetyl-CoA + CO2_p + NADH in the plastid. pyruvate dehydrogenase E1 component alpha subunit, chloroplast (EC 1.8.1.4, 2.3.1.12), encoded by EMB3003 or mtLPD1 or AT1G54220 or AT3G13930 or LPD1 or mtLPD2 or LTA3 or AT4G16155.
- L-Aspartate_m + 2-Oxoglutarate_m ⇌ Oxaloacetate_m + L-Glutamate_m in the mitochondrion. aspartate aminotransferase, mitochondrial / transaminase A (ASP1) (EC 2.6.1.1), encoded by ASP4 or ASP1 or ASP5 or ASP3 or ASP2.
- ATP_c + L-Alanine_c + tRNA(Ala)_c ⇌ AMP_c + Pyrophosphate_c + L-Alanyl-tRNA_c in the cytosol. aminoacyl-tRNA synthetase family protein (EC 6.1.1.7), encoded by ALATS.
- N6-(1,2-Dicarboxyethyl)-AMP ⇌ Fumarate + AMP_c in the cytosol. adenylosuccinate lyase, putative / adenylosuccinase, putative (EC 4.3.2.2), encoded by AT1G36280 or AT4G18440.
- ATP_c + L-Citrulline_c + L-Aspartate_c ⇌ AMP_c + Pyrophosphate_c + N-(L-Arginino)succinate in the cytosol. arginosuccinate synthase family (EC 6.3.4.5), encoded by AT4G24830.
- N-(L-Arginino)succinate ⇌ Fumarate + L-Arginine in the cytosol. argininosuccinate lyase (AtArgH) (EC 4.3.2.1), encoded by AT5G10920.
- L-Asparagine + H2O_c → L-Aspartate_c + NH3_c in the cytosol. asparaginase (EC 3.5.1.38), no gene assigned.
- L-Aspartate_c → beta-Alanine + CO2_c in the cytosol. glutamate decarboxylase 2 (GAD 2) (EC 4.1.1.11), no gene assigned.
- ATP_c + L-Aspartate_c + L-Glutamine_c + H2O_c → AMP_c + Pyrophosphate_c + L-Asparagine + L-Glutamate_c in the cytosol. asparagine synthetase 1 [glutamine-hydrolyzing] / glutamine-dependent asparagine synthetase 1 (ASN1) (EC 6.3.5.4), encoded by ASN1 or ASN3 or ASN2.
- ATP_c + L-Asparagine + tRNA(Asn)_c → AMP_c + Pyrophosphate_c + L-Asparaginyl-tRNA(Asn)_c in the cytosol. asparaginyl-tRNA synthetase, cytoplasmic, putative / asparagine-tRNA ligase, putative (EC 6.1.1.22), encoded by SYNC3 or NS2 or NS1 or SYNC1.
- GTP_c + IMP + L-Aspartate_c ⇌ GDP + Orthophosphate_c + N6-(1,2-Dicarboxyethyl)-AMP in the cytosol. adenylosuccinate synthetase (ADSS) (EC 6.3.4.4), no gene assigned.
- Carbamoyl phosphate + L-Aspartate_c → Orthophosphate_c + N-Carbamoyl-L-aspartate in the cytosol. aspartate carabmoyltransferase, chloroplast / aspartate transcarbamylase / ATCase (PYRB) (EC 2.1.3.2), encoded by PYRB.
- ATP_c + L-Aspartate_c + tRNA(Asn)_c → AMP_c + Pyrophosphate_c + L-Aspartyl-tRNA(Asn)_c in the cytosol. aspartyl-tRNA synthetase, putative / aspartate--tRNA ligase, putative (EC 6.1.1.23), no gene assigned.
- tRNA(Asp) + L-Aspartate_c + ATP_c → L-Aspartyl-tRNA(Asp) + Pyrophosphate_c + AMP_c in the cytosol. aspartyl-tRNA synthetase, putative / aspartate--tRNA ligase, putative (EC 6.1.1.23), no gene assigned.

Subsystem: Alanine and aspartate metabolism